output_orthofinder_from_sf301 (PaulineGHG/aucomana): guanosine deoxyribonucleotides de novo biosynthesis II
Organism: an organism or community that the file does not name
3 reactions and 5 genes.

reaction | equation | compartment | EC | gene rule | PMID
ribonucleoside-diphosphate reductase 1, beta subunit, B2 | GDP + a reduced thioredoxin => dGDP + an oxidized thioredoxin + H2O | cytosol | - | (EcHS_A2375) or (EcHS_A2811) or (EcHS_A2812) | -
nucleoside diphosphate kinase | dGDP + ATP => dGTP + ADP | cytosol | - | EcHS_A2669 | -
anaerobic ribonucleoside-triphosphate reductase | formate + GTP + H+ => dGTP + CO2 + H2O | cytosol | - | EcHS_A4492 | -